One subsystem of Path2Models BMID000000141490, a genome-scale metabolic model of Metallosphaera sedula (strain ATCC 51363 / DSM 5348): 56 reactions and 102 genes.
The model assigns no subsystems; reactions are grouped by the KEGG pathway of their KEGG reaction, so a group may be only a fragment of its pathway. Arrows are two-way because the pipeline did not curate directions.

1. ATP:pyruvate 2-O-phosphotransferase, EC 2.7.1.40
   pyruvate + ATP <-> H(+) + ADP + phosphoenolpyruvate  (intracellular)
   Genes: pyk or ndk or MSED_RS02215 or ppsA or MetaCyc_GH1O_1427_MONOMER
   KEGG R00200

2. GTP:pyruvate 2-O-phosphotransferase, EC 2.7.1.40
   H(+) + pyruvate + GTP <-> H(+) + GDP(2-) + phosphoenolpyruvate  (intracellular)
   Genes: pyk or ndk
   KEGG R00430

3. 2'-Deoxyguanosine 5'-diphosphate:oxidized-thioredoxin 2'-oxidoreductase, EC 1.17.4.1
   thioredoxin + GDP(2-) <-> thioredoxin disulfide + H2O + dGDP  (intracellular)
   Genes: MSED_RS08750 or MetaCyc_GH1O_1740_MONOMER
   KEGG R02019

4. ATP:dGDP phosphotransferase, EC 2.7.4.6
   H(+) + ATP + dGDP <-> dGTP(3-) + ADP  (intracellular)
   Genes: ndk or pyk or MetaCyc_GH1O_30_MONOMER
   KEGG R01857

5. Deoxyguanosine 5'-triphosphate:DNA deoxynucleotidyltransferase (DNA-directed), EC 2.7.7.7
   diphosphate(3-) + DNA <-> dGTP(3-) + DNA  (intracellular)
   Genes: MSED_RS07320 or MSED_RS09775 or priL or pol
   KEGG R00376

6. 2'-Deoxyguanosine 5'-triphosphate diphosphohydrolase, EC 3.5.4.25, 3.6.1.-, 3.6.1.19, 3.6.1.23, 3.6.1.55, 3.6.1.56
   H2O + dGTP(3-) <-> H(+) + diphosphate(3-) + dGMP(2-)  (intracellular)
   Genes: MSED_RS11390
   KEGG R01855

7. 5-phosphoribosylamine:diphosphate phospho-alpha-D-ribosyltransferase (glutamate-amidating), EC 2.4.2.14
   H2O + L-glutamine zwitterion + 5-phosphoribosyl diphosphate <-> diphosphate(3-) + 5-phosphonato-D-ribosylaminium(1-) + L-glutamate  (intracellular)
   Genes: purF or MSED_RS10155 or MetaCyc_GH1O_2012_MONOMER or MetaCyc_GH1O_2013_MONOMER
   KEGG R01072

8. Xanthosine-5'-phosphate:L-glutamine amido-ligase (AMP-forming), EC 6.3.4.1, 6.3.5.2
   H2O + 5'-xanthylate(2-) + ATP + L-glutamine zwitterion <-> 2 H(+) + diphosphate(3-) + GMP(3-) + AMP + L-glutamate  (intracellular)
   Genes: MSED_RS01055 or MSED_RS06910 or MetaCyc_GH1O_1324_MONOMER or MetaCyc_GH1O_1955_MONOMER or MetaCyc_GH1O_212_MONOMER or MetaCyc_GH1O_1379_MONOMER
   KEGG R01231

9. 5'-Phosphoribosylformylglycinamide:L-glutamine amido-ligase (ADP-forming), EC 6.3.5.3
   H2O + ATP + L-glutamine zwitterion + N(2)-formyl-N(1)-(5-phospho-D-ribosyl)glycinamide(2-) <-> H(+) + 2-(Formamido)-N1-(5-prime-phosphoribosyl)acetamidine + ADP + L-glutamate + phosphate  (intracellular)
   Genes: purQ or purL or MetaCyc_GH1O_2010_MONOMER or MetaCyc_GH1O_2011_MONOMER
   KEGG R04463

10. 2-(Formamido)-N1-(5-phosphoribosyl)acetamidine cyclo-ligase (ADP-forming), EC 6.3.3.1
   H(+) + ATP + 2-(Formamido)-N1-(5-prime-phosphoribosyl)acetamidine <-> H(+) + 5-amino-1-(5-phosphonato-D-ribosyl)imidazol-3-ium + ADP + phosphate  (intracellular)
   Genes: purM or MetaCyc_GH1O_2015_MONOMER
   KEGG R04208

11. 5-amino-1-(5-phospho-D-ribosyl)imidazole:carbon-dioxide ligase (ADP-forming), EC 6.3.4.18
   2 H(+) + 5-carboxylatoamino-1-(5-O-phosphonato-D-ribosyl)imidazole(3-) + ADP + phosphate <-> ATP + 5-amino-1-(5-phosphonato-D-ribosyl)imidazol-3-ium + bicarbonate  (intracellular)
   Genes: MSED_RS07345
   KEGG R07404

12. 1-(5-phospho-D-ribosyl)-5-amino-4-imidazolecarboxylate carboxy-lyase, EC 4.1.1.21
   2 H(+) + 5-amino-1-(5-phosphonato-D-ribosyl)imidazole-4-carboxylate <-> CO(2) + 5-amino-1-(5-phosphonato-D-ribosyl)imidazol-3-ium  (intracellular)
   Genes: MetaCyc_GH1O_1463_MONOMER or MetaCyc_GH1O_1464_MONOMER
   KEGG R04209

13. Urea amidohydrolase, EC 3.5.1.5
   2 H(+) + urea + H2O <-> CO(2) + 2 NH4(+)  (intracellular)
   Genes: ureC or MSED_RS04520 or MetaCyc_GH1O_903_MONOMER or MetaCyc_GH1O_904_MONOMER
   KEGG R00131

14. ATP:carbamate phosphotransferase, EC 2.7.2.2
   2 H(+) + carbamoyl phosphate(2-) + ADP <-> CO(2) + NH4(+) + ATP  (intracellular)
   KEGG R00150

15. Xanthosine-5'-phosphate:ammonia ligase (AMP-forming), EC 6.3.4.1, 6.3.5.2
   2 H(+) + diphosphate(3-) + GMP(3-) + AMP <-> NH4(+) + 5'-xanthylate(2-) + ATP  (intracellular)
   Genes: MSED_RS01055 or MSED_RS06910
   KEGG R01230

16. XTP pyrophosphohydrolase, EC 3.6.1.-, 3.6.1.19
   H(+) + diphosphate(3-) + 5'-xanthylate(2-) <-> XTP(3-) + H2O  (intracellular)
   Genes: MSED_RS11390
   KEGG R02720

17. GTP diphosphohydrolase (diphosphate-forming), EC 3.5.4.25, 3.6.1.19, 3.6.1.55, 3.6.1.8, 3.6.1.9
   H2O + GTP <-> H(+) + diphosphate(3-) + GMP(3-)  (intracellular)
   Genes: MSED_RS11390
   KEGG R00426

18. ATP diphosphate-lyase (cyclizing; 3',5'-cyclic-AMP-forming), EC 4.6.1.1
   ATP <-> diphosphate(3-) + 3',5'-cyclic AMP(1-)  (intracellular)
   Genes: cyaB or MetaCyc_GH1O_6_MONOMER
   KEGG R00089

19. ATP:polynucleotide adenylyltransferase, EC 2.7.7.19, 2.7.7.48, 2.7.7.6
   ATP + A 3'-phosphopolynucleotide <-> diphosphate(3-) + A 3'-phosphopolynucleotide  (intracellular)
   Genes: MSED_RS00160 or MSED_RS00165 or rpoA1 or rpoA2 or MSED_RS00335 or MSED_RS08530 or MSED_RS09525 or MSED_RS12085 or MSED_RS10975 or MSED_RS12095 or spt4 or MSED_RS11460 or MSED_RS11625 or MSED_RS09515 or MSED_RS10020
   KEGG R00435

20. GTP:RNA guanylyltransferase (DNA-directed), EC 2.7.7.48, 2.7.7.6
   A 3'-phosphopolynucleotide + GTP <-> diphosphate(3-) + A 3'-phosphopolynucleotide  (intracellular)
   Genes: MSED_RS00160 or MSED_RS00165 or rpoA1 or rpoA2 or MSED_RS00335 or MSED_RS08530 or MSED_RS09525 or MSED_RS12085 or MSED_RS10975 or MSED_RS12095 or spt4 or MSED_RS11460 or MSED_RS11625 or MSED_RS09515 or MSED_RS10020
   KEGG R00441

21. Deoxyadenosine 5'-triphosphate:DNA deoxynucleotidyltransferase (DNA-directed), EC 2.7.7.7
   diphosphate(3-) + DNA <-> dATP + DNA  (intracellular)
   Genes: MSED_RS07320 or MSED_RS09775 or priL or pol
   KEGG R00375

22. ATP:dADP phosphotransferase, EC 2.7.4.6
   ATP + dADP <-> dATP + ADP  (intracellular)
   Genes: ndk or pyk or MetaCyc_GH1O_30_MONOMER
   KEGG R01137

23. dATP:pyruvate 2-O-phosphotransferase, EC 2.7.1.40
   pyruvate + dATP <-> H(+) + dADP + phosphoenolpyruvate  (intracellular)
   Genes: pyk or ndk
   KEGG R01138

24. 2'-Deoxyadenosine 5'-diphosphate:oxidized-thioredoxin 2'-oxidoreductase, EC 1.17.4.1
   thioredoxin + ADP <-> thioredoxin disulfide + H2O + dADP  (intracellular)
   Genes: MSED_RS08750 or MetaCyc_GH1O_1740_MONOMER
   KEGG R02017

25. ATP:dAMP phosphotransferase, EC 2.7.4.11, 2.7.4.3
   dADP + ADP <-> ATP + dAMP  (intracellular)
   Genes: MSED_RS00590
   KEGG R01547

26. dGTP:pyruvate 2-O-phosphotransferase, EC 2.7.1.40
   pyruvate + dGTP(3-) <-> H(+) + dGDP + phosphoenolpyruvate  (intracellular)
   Genes: pyk or ndk
   KEGG R01858

27. ATP:sulfate adenylyltransferase, EC 2.7.7.4
   H(+) + ATP + sulfate <-> diphosphate(3-) + adenosine 5'-phosphosulfate  (intracellular)
   Genes: MSED_RS04890 or MetaCyc_GH1O_979_MONOMER
   KEGG R00529

28. Inosine 5'-triphosphate pyrophosphohydrolase, EC 3.6.1.-, 3.6.1.19, 3.6.1.8
   H2O + ITP(3-) <-> H(+) + diphosphate(3-) + IMP(2-)  (intracellular)
   Genes: MSED_RS11390
   KEGG R00720

29. IMP:L-aspartate ligase (GDP-forming), EC 6.3.4.4
   H(+) + IMP(2-) + L-aspartate(1-) + GTP <-> 2 H(+) + GDP(2-) + N(6)-(1,2-dicarboxylatoethyl)-AMP(4-) + phosphate  (intracellular)
   Genes: MSED_RS00075 or MetaCyc_GH1O_15_MONOMER
   KEGG R01135

30. N6-(1,2-dicarboxyethyl)AMP AMP-lyase (fumarate-forming), EC 4.3.2.2
   AMP + fumarate(2-) <-> N(6)-(1,2-dicarboxylatoethyl)-AMP(4-)  (intracellular)
   Genes: purB or MetaCyc_GH1O_18_MONOMER
   KEGG R01083

31. ATP:GDP phosphotransferase, EC 2.7.4.6, 2.7.4.8
   H(+) + GTP + ADP <-> ATP + GDP(2-)  (intracellular)
   Genes: ndk or pyk
   KEGG R00330

32. GTP phosphohydrolase, EC 3.6.1.15, 3.6.1.3, 3.6.1.5, 3.6.5.-, 3.6.5.1, 3.6.5.2, 3.6.5.3, 3.6.5.4, 3.6.5.5, 3.6.5.6, 3.6.5.n1
   H(+) + H2O + GTP <-> H(+) + GDP(2-) + phosphate  (intracellular)
   Genes: MetaCyc_GH1O_1819_MONOMER or MetaCyc_GH1O_42_MONOMER
   KEGG R00335

33. 2'-Deoxyinosine-5'-triphosphate pyrophosphohydrolase, EC 3.6.1.-, 3.6.1.19
   dITP + H2O <-> H(+) + diphosphate(3-) + dIMP  (intracellular)
   Genes: MSED_RS11390
   KEGG R03531

34. GTP diphosphate-lyase (cyclizing; 3',5'-cyclic-GMP-forming), EC 4.6.1.1, 4.6.1.2
   diphosphate(3-) + 3',5'-cyclic GMP(1-) <-> GTP  (intracellular)
   Genes: cyaB
   KEGG R00434

35. 5-Phospho-D-ribosylamine:glycine ligase (ADP-forming), EC 6.3.4.13
   H(+) + N(1)-(5-phospho-D-ribosyl)glycinamide(1-) + ADP + phosphate <-> glycine + ATP + 5-phosphonato-D-ribosylaminium(1-)  (intracellular)
   Genes: purD or MetaCyc_GH1O_2014_MONOMER
   KEGG R04144

36. ATP:D-ribose-5-phosphate diphosphotransferase, EC 2.7.6.1
   H(+) + AMP + 5-phosphoribosyl diphosphate <-> ATP + D-ribose 5-phosphate  (intracellular)
   Genes: prs or MetaCyc_GH1O_1818_MONOMER
   KEGG R01049

37. D-Ribose 1,5-phosphomutase, EC 5.4.2.2, 5.4.2.7
   alpha-D-ribose 1-phosphate(2-) <-> D-ribose 5-phosphate  (intracellular)
   Genes: glmM
   KEGG R01057

38. ADP-ribose ribophosphohydrolase, EC 3.6.1.-, 3.6.1.13, 3.6.1.21, 3.6.1.53
   H2O + ADP-D-ribose <-> 2 H(+) + AMP + D-ribose 5-phosphate  (intracellular)
   Genes: MSED_RS03685
   KEGG R01054

39. 1-(5'-Phosphoribosyl)-5-amino-4-(N-succinocarboxamide)-imidazole AMP-lyase, EC 4.3.2.2
   (2S)-2-[5-amino-1-(5-O-phosphonato-beta-D-ribosyl)imidazole-4-carboxamido]succinate <-> 5-amino-1-(5-phospho-D-ribosyl)imidazole-4-carboxamide(2-) + fumarate(2-)  (intracellular)
   Genes: purB or MetaCyc_GH1O_18_MONOMER
   KEGG R04559

40. 5-formaminoimidazole-4-carboxamide-1-beta-D-ribofuranosyl 5'-monophosphate synthetase, EC 6.3.4.-
   ATP + 5-amino-1-(5-phospho-D-ribosyl)imidazole-4-carboxamide(2-) + formate <-> 5-formamido-1-(5-phospho-D-ribosyl)imidazole-4-carboxamide(2-) + ADP + phosphate  (intracellular)
   Genes: MSED_RS00080 or MSED_RS00085 or MetaCyc_GH1O_16_MONOMER or MetaCyc_GH1O_17_MONOMER
   KEGG R06975

41. 10-Formyltetrahydrofolate:5'-phosphoribosyl-5-amino-4-imidazolecarboxamide formyltransferase, EC 2.1.2.3
   10-formyltetrahydrofolate(2-) + 5-amino-1-(5-phospho-D-ribosyl)imidazole-4-carboxamide(2-) <-> 5-formamido-1-(5-phospho-D-ribosyl)imidazole-4-carboxamide(2-) + (6S)-5,6,7,8-tetrahydrofolate  (intracellular)
   Genes: MSED_RS00080 or MSED_RS00085 or purT
   KEGG R04560

42. 10-Formyltetrahydrofolate:5'-phosphoribosylglycinamide formyltransferase, EC 2.1.2.2
   H(+) + N(2)-formyl-N(1)-(5-phospho-D-ribosyl)glycinamide(2-) + (6S)-5,6,7,8-tetrahydrofolate <-> 10-formyltetrahydrofolate(2-) + N(1)-(5-phospho-D-ribosyl)glycinamide(1-)  (intracellular)
   Genes: purT
   KEGG R04325

43. 1-(5-Phosphoribosyl)-5-amino-4-carboxyimidazole:L-aspartate ligase (ADP-forming), EC 6.3.2.6
   H(+) + (2S)-2-[5-amino-1-(5-O-phosphonato-beta-D-ribosyl)imidazole-4-carboxamido]succinate + ADP + phosphate <-> ATP + L-aspartate(1-) + 5-amino-1-(5-phosphonato-D-ribosyl)imidazole-4-carboxylate  (intracellular)
   Genes: purC or MetaCyc_GH1O_2008_MONOMER
   KEGG R04591

44. 5-carboxyamino-1-(5-phospho-D-ribosyl)imidazole carboxymutase, EC 5.4.99.18
   5-amino-1-(5-phosphonato-D-ribosyl)imidazole-4-carboxylate <-> 5-carboxylatoamino-1-(5-O-phosphonato-D-ribosyl)imidazole(3-)  (intracellular)
   Genes: purE
   KEGG R07405

45. ATP:ADP phosphatransferase, EC 2.4.2.12, 2.7.4.6, 3.6.4.10
   ATP + ADP <-> ATP + ADP  (intracellular)
   Genes: ndk or pyk
   KEGG R00124

46. ATP:AMP phosphotransferase, EC 2.7.4.3
   AMP + ATP <-> 2 ADP  (intracellular)
   Genes: MSED_RS00590 or MetaCyc_GH1O_121_MONOMER
   KEGG R00127

47. Adenosine ribohydrolase, EC 3.2.2.1, 3.2.2.7, 3.2.2.8
   H2O + adenosine <-> adenine + beta-D-ribose  (intracellular)
   Genes: MSED_RS03915 or MSED_RS05095
   KEGG R01245

48. Inosine ribohydrolase, EC 3.2.2.1, 3.2.2.2, 3.2.2.8
   H2O + inosine <-> hypoxanthine + beta-D-ribose  (intracellular)
   Genes: MSED_RS03915 or MSED_RS05095
   KEGG R01770

49. Guanosine ribohydrolase, EC 3.2.2.1, 3.2.2.2, 3.2.2.8
   H2O + guanosine <-> guanine + beta-D-ribose  (intracellular)
   Genes: MSED_RS03915 or MSED_RS05095
   KEGG R01677

50. Xanthosine ribohydrolase, EC 3.2.2.1
   H2O + xanthosine <-> 9H-xanthine + beta-D-ribose  (intracellular)
   Genes: MSED_RS03915 or MSED_RS05095
   KEGG R02143

51. hypoxanthine:NAD+ oxidoreductase, EC 1.1.1.204, 1.17.1.4
   H2O + hypoxanthine + NAD(+) <-> H(+) + NADH(2-) + 9H-xanthine  (intracellular)
   Genes: MetaCyc_GH1O_206_MONOMER or MetaCyc_GH1O_291_MONOMER or MetaCyc_GH1O_797_MONOMER
   KEGG R01768

52. Adenosine:phosphate alpha-D-ribosyltransferase, EC 2.4.2.1, 2.4.2.28
   adenosine + phosphate <-> adenine + alpha-D-ribose 1-phosphate(2-)  (intracellular)
   Genes: MSED_RS03915 or MSED_RS05095
   KEGG R01561

53. ATP:IDP phosphotransferase, EC 2.7.4.6
   H(+) + ATP + IDP <-> ITP(3-) + ADP  (intracellular)
   Genes: ndk
   KEGG R00722

54. guanosine 3'-diphosphate 5'-triphosphate 5'-phosphohydrolase, EC 3.6.1.11, 3.6.1.40
   2 H(+) + guanosine 3',5'-bis(diphosphate) + phosphate <-> H(+) + guanosine 3'-diphosphate 5'-triphosphate + H2O  (intracellular)
   Genes: MSED_RS04975
   KEGG R03409

55. ATP:dIDP phosphotransferase, EC 2.7.4.6
   dIDP + ATP <-> dITP + ADP  (intracellular)
   Genes: ndk
   KEGG R03530

56. ATP phosphohydrolase, EC 3.6.3.6
   H2O + ATP <-> H(+) + ADP + phosphate  (intracellular)
   Genes: MSED_RS03670 or MSED_RS09810 or MSED_RS09815 or MSED_RS09820 or MSED_RS09825 or MSED_RS09830 or MSED_RS09835 or MSED_RS09845 or MetaCyc_GH1O_504_MONOMER or MetaCyc_GH1O_519_MONOMER or MetaCyc_GH1O_682_MONOMER or MetaCyc_GH1O_1039_MONOMER or MetaCyc_GH1O_1067_MONOMER or MetaCyc_GH1O_1187_MONOMER or MetaCyc_GH1O_1956_MONOMER or MetaCyc_GH1O_484_MONOMER or MetaCyc_GH1O_223_MONOMER or MetaCyc_GH1O_2277_MONOMER or MetaCyc_GH1O_2320_MONOMER
   KEGG R00086

Genes: pyk, ndk, MSED_RS02215, ppsA, MetaCyc_GH1O_1427_MONOMER, prs, MetaCyc_GH1O_1818_MONOMER, glmM, MSED_RS08750, MetaCyc_GH1O_1740_MONOMER, purF, MSED_RS10155, MetaCyc_GH1O_2012_MONOMER, MetaCyc_GH1O_2013_MONOMER, purD, MetaCyc_GH1O_2014_MONOMER, purT, purM, MetaCyc_GH1O_2015_MONOMER, purB, MetaCyc_GH1O_18_MONOMER, purC, MetaCyc_GH1O_2008_MONOMER, cyaB, MetaCyc_GH1O_6_MONOMER, MSED_RS00160, MSED_RS00165, rpoA1, rpoA2, MSED_RS00335, MSED_RS08530, MSED_RS09525, MSED_RS12085, MSED_RS10975, MSED_RS12095, spt4, MSED_RS11460, MSED_RS11625, MSED_RS09515, MSED_RS10020, MSED_RS07320, MSED_RS09775, priL, pol, MetaCyc_GH1O_30_MONOMER, MSED_RS00590, MetaCyc_GH1O_121_MONOMER, MSED_RS00075, MetaCyc_GH1O_15_MONOMER, MSED_RS03915, MSED_RS05095, MSED_RS01055, MSED_RS06910, MetaCyc_GH1O_1324_MONOMER, MetaCyc_GH1O_1955_MONOMER, MetaCyc_GH1O_212_MONOMER, MetaCyc_GH1O_1379_MONOMER, ureC, MSED_RS04520, MetaCyc_GH1O_903_MONOMER, MetaCyc_GH1O_904_MONOMER, MSED_RS04975, MSED_RS04890, MetaCyc_GH1O_979_MONOMER, purQ, purL, MetaCyc_GH1O_2010_MONOMER, MetaCyc_GH1O_2011_MONOMER, MSED_RS11390, MSED_RS03685, MSED_RS03670, MSED_RS09810, MSED_RS09815, MSED_RS09820, MSED_RS09825, MSED_RS09830, MSED_RS09835, MSED_RS09845, MetaCyc_GH1O_504_MONOMER, MetaCyc_GH1O_519_MONOMER, MetaCyc_GH1O_682_MONOMER, MetaCyc_GH1O_1039_MONOMER, MetaCyc_GH1O_1067_MONOMER, MetaCyc_GH1O_1187_MONOMER, MetaCyc_GH1O_1956_MONOMER, MetaCyc_GH1O_484_MONOMER, MetaCyc_GH1O_223_MONOMER, MetaCyc_GH1O_2277_MONOMER, MetaCyc_GH1O_2320_MONOMER, MSED_RS00080, MSED_RS00085, MetaCyc_GH1O_16_MONOMER, MetaCyc_GH1O_17_MONOMER, MSED_RS07345, purE, MetaCyc_GH1O_1463_MONOMER, MetaCyc_GH1O_1464_MONOMER, MetaCyc_GH1O_1819_MONOMER, MetaCyc_GH1O_42_MONOMER, MetaCyc_GH1O_206_MONOMER, MetaCyc_GH1O_291_MONOMER, MetaCyc_GH1O_797_MONOMER

Subsystem: Purine metabolism